One subsystem of AGORA2 Staphylococcus aureus subsp aureus 21172, a genome-scale metabolic model of Staphylococcus aureus subsp aureus 21172, version 2.01: 5 reactions and 4 genes.

- ATP + H+ + Propionate -> Propinol adenylate + Diphosphate in the cytosol. Propanoate:CoA ligase (AMP-forming) irreversible, encoded by SA21172_RS08175.
- Propinol adenylate + CoA <-> AMP + H+ + Propanoyl-CoA in the cytosol. Propinol Adenylate:Coa Ligase (AMP-Forming) Ec:6.2.1.17 Ec:6.2.1.1, encoded by SA21172_RS08175. MetaNetX MNXR5630.
- ATP + D-glycerate -> 3-Phospho-D-glycerate + ADP + H+ in the cytosol. ATP:(R)-Glycerate 3-Phosphotransferase Ec:2.7.1.31, encoded by SA21172_RS15460 or SA21172_RS13415. MetaNetX MNXR2756.
- Isocitrate + NADP+ <-> oxalatosuccinate(3-) + H+ + NADPH in the cytosol. Isocitrate:NADP+ Oxidoreductase (Decarboxylating) Ec:1.1.1.42, encoded by SA21172_RS07980. KEGG R01899; MetaNetX MNXR105340.
- oxalatosuccinate(3-) + H+ -> 2-Oxoglutarate + CO2 in the cytosol. Oxalosuccinate:NADP+ Oxidoreductase (Decarboxylating) Ec:1.1.1.42, encoded by SA21172_RS07980. KEGG R00268; MetaNetX MNXR105305.

Subsystem: Unassigned